One subsystem of AGORA2 Salmonella enterica subsp enterica serovar Newport str Shandong 3, a genome-scale metabolic model of Salmonella enterica subsp enterica serovar Newport str Shandong 3, version 2.01: 12 reactions and 12 genes.

1. (S)-3-Hydroxybutanoyl-coa[c] 3-epimerase, EC 5.1.2.3
   (S)-3-hydroxybutanoyl-CoA(4-) <-> (R)-3-hydroxybutanoyl-CoA(4-)  (cytosol)
   Genes: (G207_RS38400 or G207_RS45445) or (G207_RS38400 or G207_RS45445)

2. (R)-3-Hydroxybutanoate:NAD+ oxidoreductase, EC 1.1.1.30
   (R)-3-hydroxybutyrate + NAD+ <-> Acetoacetate + H+ + NADH  (cytosol)
   Genes: G207_RS31610

3. Acetoacetate hydro-lyase
   Acetoacetate <-> 3-Butynoate + H2O  (cytosol)
   Genes: WP_000157764.1

4. Acetyl-CoA:acetoacetyl-CoA transferase, reversible, EC 2.8.3.8
   Acetoacetyl-CoA + Acetate <-> Acetoacetate + Acetyl-CoA  (cytosol)
   Genes: G207_RS27565 and G207_RS27565

5. acetyl-CoA: 4-hydroxybutanoate CoA transferase, EC 2.8.3.-
   4-Hydroxybutanoate + Acetyl-CoA <-> 4-Hydroxybutyryl-CoA + Acetate  (cytosol)
   Genes: G207_RS32640

6. Acetyl-CoA:butyrate-CoA transferase, reversible, EC 2.8.3.8
   Acetate + Butanoyl-CoA <-> Acetyl-CoA + Butyrate  (cytosol)
   Genes: G207_RS27565 and G207_RS27565

7. Glutaconyl-1-CoA carboxy-lyase
   Glutaconoyl-CoA <-> crotonoyl-CoA(4-) + CO2  (cytosol)
   Genes: WP_001180857.1

8. acyl-CoA dehydrogenase (butanoyl-CoA), EC 1.3.8.1
   crotonoyl-CoA(4-) + H+ + NADH <-> Butanoyl-CoA + NAD+  (cytosol)
   Genes: G207_RS39780

9. glutaryl-CoA dehydrogenase, EC 1.3.8.6
   FAD + glutaryl-CoA(5-) + H+ -> crotonoyl-CoA(4-) + CO2 + FADH2  (cytosol)

10. Hydroxymethylglutaryl-CoA lyase, EC 4.1.3.4
   Hydroxymethylglutaryl-CoA -> Acetoacetate + Acetyl-CoA  (cytosol)
   Genes: G207_RS32650

11. succinate-semialdehyde dehydrogenase (NAD), reversible, EC 1.2.1.16, 1.2.1.24
   H2O + NAD+ + Succinic semialdehyde <-> 2 H+ + NADH + Succinate  (cytosol)
   Genes: G207_RS26760 or G207_RS35330

12. succinate-semialdehyde dehydrogenase (NADP), reversible, EC 1.2.1.16
   H2O + NADP+ + Succinic semialdehyde <-> 2 H+ + NADPH + Succinate  (cytosol)
   Genes: G207_RS30970

Subsystem: Butanoate metabolism